Fructose and mannose metabolism in Bartonella clarridgeiae (strain CIP 104772 / 73)
Subsystem of Path2Models BMID000000141589, a genome-scale metabolic model of Bartonella clarridgeiae (strain CIP 104772 / 73). It holds 10 reactions and 7 genes.
The model assigns no subsystems; reactions are grouped by the KEGG pathway of their KEGG reaction, so a group may be only a fragment of its pathway. Arrows are two-way because the pipeline did not curate directions.

- D-fructofuranose 1,6-bisphosphate(4-) <=> D-glyceraldehyde 3-phosphate + glycerone phosphate in the intracellular. D-fructose-1,6-bisphosphate D-glyceraldehyde-3-phosphate-lyase (glycerone-phosphate-forming) (EC 4.1.2.13), encoded by BARCL_1239 or MetaCyc_GC2L_1291_MONOMER. KEGG R01068, R01070.
- glycerone phosphate <=> D-glyceraldehyde 3-phosphate in the intracellular. D-glyceraldehyde-3-phosphate aldose-ketose-isomerase (EC 5.3.1.1), encoded by BARCL_0586 or MetaCyc_GC2L_603_MONOMER. KEGG R01015.
- D-glyceraldehyde + glycerone phosphate <=> D-fructofuranose 1-phosphate(2-) in the intracellular. D-Fructose 1-phosphate D-glyceraldehyde-3-phosphate-lyase (EC 4.1.2.13), encoded by BARCL_1239 or MetaCyc_GC2L_1291_MONOMER. KEGG R02568.
- H2O + D-fructofuranose 1,6-bisphosphate(4-) <=> beta-D-fructofuranose 6-phosphate(2-) + phosphate in the intracellular. D-Fructose-1,6-bisphosphate 1-phosphohydrolase (EC 3.1.3.11), encoded by BARCL_0667 or MetaCyc_GC2L_687_MONOMER. KEGG R00762, R04780.
- H(+) + D-fructofuranose 1,6-bisphosphate(4-) + ADP <=> ATP + beta-D-fructofuranose 6-phosphate(2-) in the intracellular. ATP:D-fructose-6-phosphate 1-phosphotransferase (EC 2.7.1.11), encoded by BARCL_0667. KEGG R00756, R04779.
- H(+) + D-fructofuranose 1,6-bisphosphate(4-) + phosphate <=> diphosphate(3-) + beta-D-fructofuranose 6-phosphate(2-) in the intracellular. diphosphate:D-fructose-6-phosphate 1-phosphotransferase (EC 2.7.1.90), encoded by BARCL_0667. KEGG R00764, R02073.
- beta-D-fructofuranose 6-phosphate(2-) <=> D-mannopyranose 6-phosphate(2-) in the intracellular. D-mannose-6-phosphate aldose-ketose-isomerase (EC 5.3.1.8), no gene assigned. KEGG R00772, R01819.
- alpha-D-mannose 1-phosphate(2-) <=> D-mannopyranose 6-phosphate(2-) in the intracellular. D-mannose 6-phosphate 1,6-phosphomutase (EC 5.4.2.8), encoded by MetaCyc_GC2L_1267_MONOMER. KEGG R01818.
- H(+) + GTP + alpha-D-mannose 1-phosphate(2-) <=> diphosphate(3-) + GDP-alpha-D-mannose in the intracellular. GTP:alpha-D-mannose-1-phosphate guanylyltransferase (EC 2.7.7.13), no gene assigned. KEGG R00885.
- L-rhamnofuranose <=> L-rhamnopyranose in the intracellular. R02438, no gene assigned. KEGG R02438.